A KEGG organism pathway
Organism: Alteromonas marina (Prokaryotes > Bacteria > other Gammaproteobacteria > Alteromonas)
The steps and any description are KEGG's general ones. This genome's genes are matched to them by orthology.
Only part of this genome's gene assignments is listed here. (part 2 of 2)

Reaction sequence 12:
(4) ADP => ATP. ATP + NDP <=> ADP + Nucleoside triphosphate (R00331, EC 2.7.4.6). Catalysed by nucleoside-diphosphate kinase: ndk.

Reaction sequence 13:
(1) Octanoyl-[acp] => [Lipoyl-carrier protein E2]-N6-octanoyl-L-lysine. Octanoyl-[acp] + Lipoyl-carrier protein E2 <=> [Lipoyl-carrier protein E2]-N6-octanoyl-L-lysine + Acyl-carrier protein (R12427, EC 2.3.1.181). Catalysed by lipoyl(octanoyl) transferase: lipB (ACI7YQ_08735).
(2) [Lipoyl-carrier protein E2]-N6-octanoyl-L-lysine => Enzyme N6-(dihydrolipoyl)lysine. [Lipoyl-carrier protein E2]-N6-octanoyl-L-lysine + [Fe-S] cluster scaffold protein carrying a [4Fe-4S]2+ cluster + 2 S-Adenosyl-L-methionine + 2 Reduced [2Fe-2S] ferredoxin + 8 H+ <=> Enzyme N6-(dihydrolipoyl)lysine + [Fe-S] cluster scaffold protein + 2 Hydrogen sulfide + 4 Fe2+ + 2 L-Methionine + 2 5'-Deoxyadenosine + 2 Oxidized [2Fe-2S] ferredoxin (R12423, EC 2.8.1.8). Catalysed by lipoyl synthase: lipA (ACI7YQ_08730).
(3) From the substrate of step 1: Octanoyl-[acp] => [Glycine cleavage system H]-N6-octanoyl-L-lysine. Octanoyl-[acp] + Glycine cleavage system H <=> [Glycine cleavage system H]-N6-octanoyl-L-lysine + Acyl-carrier protein (R12428, EC 2.3.1.181). Catalysed by lipoyl(octanoyl) transferase: lipB.
(4) [Glycine cleavage system H]-N6-octanoyl-L-lysine => Dihydrolipoylprotein. [Glycine cleavage system H]-N6-octanoyl-L-lysine + [Fe-S] cluster scaffold protein carrying a [4Fe-4S]2+ cluster + 2 S-Adenosyl-L-methionine + 2 Reduced [2Fe-2S] ferredoxin + 8 H+ <=> Dihydrolipoylprotein + [Fe-S] cluster scaffold protein + 2 Hydrogen sulfide + 4 Fe2+ + 2 L-Methionine + 2 5'-Deoxyadenosine + 2 Oxidized [2Fe-2S] ferredoxin (R12424, EC 2.8.1.8). Catalysed by lipoyl synthase: lipA.

Reaction sequence 14:
(1) L-Glutamate => gamma-L-Glutamyl-L-cysteine. ATP + L-Glutamate + L-Cysteine <=> ADP + Orthophosphate + gamma-L-Glutamyl-L-cysteine (R00894, EC 6.3.2.2). Catalysed by glutamate---cysteine ligase: gshA (ACI7YQ_05605).
(2) gamma-L-Glutamyl-L-cysteine => Glutathione. ATP + gamma-L-Glutamyl-L-cysteine + Glycine <=> ADP + Orthophosphate + Glutathione (R00497, EC 6.3.2.3). Catalysed by glutathione synthase: gshB (ACI7YQ_14660).

Reaction sequence 15 (genes listed for only part of it):
(1) Malonyl-[acyl-carrier protein] => Malonyl-[acp] methyl ester. S-Adenosyl-L-methionine + Malonyl-[acyl-carrier protein] <=> S-Adenosyl-L-homocysteine + Malonyl-[acp] methyl ester (R09543, EC 2.1.1.197). Catalysed by malonyl-CoA O-methyltransferase: ACI7YQ_06400.
(2) Malonyl-[acp] methyl ester => 3-Ketoglutaryl-[acp] methyl ester. Malonyl-[acp] methyl ester + Malonyl-[acyl-carrier protein] <=> 3-Ketoglutaryl-[acp] methyl ester + CO2 + Acyl-carrier protein (R10115, EC 2.3.1.179, 2.3.1.41). Catalysed by 3-oxoacyl-[acyl-carrier-protein] synthase I: fabB (ACI7YQ_11995); 3-oxoacyl-[acyl-carrier-protein] synthase II: fabF (ACI7YQ_08100).
(3) 3-Ketoglutaryl-[acp] methyl ester => 3-Hydroxyglutaryl-[acp] methyl ester. 3-Ketoglutaryl-[acp] methyl ester + NADPH + H+ <=> 3-Hydroxyglutaryl-[acp] methyl ester + NADP+ (R10116, EC 1.1.1.100). Catalysed by 3-oxoacyl-[acyl-carrier protein] reductase: fabG (ACI7YQ_08090).
(4) 3-Hydroxyglutaryl-[acp] methyl ester => Enoylglutaryl-[acp] methyl ester. 3-Hydroxyglutaryl-[acp] methyl ester <=> Enoylglutaryl-[acp] methyl ester + H2O (R10117, EC 4.2.1.59). Catalysed by 3-hydroxyacyl-[acyl-carrier-protein] dehydratase: fabZ (ACI7YQ_04570).
(5) Enoylglutaryl-[acp] methyl ester => Glutaryl-[acp] methyl ester. Reaction R10118.
(6) Glutaryl-[acp] methyl ester => 3-Ketopimeloyl-[acp] methyl ester. Glutaryl-[acp] methyl ester + Malonyl-[acyl-carrier protein] <=> 3-Ketopimeloyl-[acp] methyl ester + CO2 + Acyl-carrier protein (R10119, EC 2.3.1.179, 2.3.1.41). Catalysed by 3-oxoacyl-[acyl-carrier-protein] synthase I: fabB; 3-oxoacyl-[acyl-carrier-protein] synthase II: fabF.
(7) 3-Ketopimeloyl-[acp] methyl ester => 3-Hydroxypimeloyl-[acp] methyl ester. 3-Ketopimeloyl-[acp] methyl ester + NADPH + H+ <=> 3-Hydroxypimeloyl-[acp] methyl ester + NADP+ (R10120, EC 1.1.1.100). Catalysed by 3-oxoacyl-[acyl-carrier protein] reductase: fabG.
(8) 3-Hydroxypimeloyl-[acp] methyl ester => Enoylpimeloyl-[acp] methyl ester. 3-Hydroxypimeloyl-[acp] methyl ester <=> Enoylpimeloyl-[acp] methyl ester + H2O (R10121, EC 4.2.1.59). Catalysed by 3-hydroxyacyl-[acyl-carrier-protein] dehydratase: fabZ.
(9) Enoylpimeloyl-[acp] methyl ester => Pimeloyl-[acyl-carrier protein] methyl ester. Reaction R10122.
(10) Pimeloyl-[acyl-carrier protein] methyl ester => Pimeloyl-[acyl-carrier protein]. Pimeloyl-[acyl-carrier protein] methyl ester + H2O <=> Pimeloyl-[acyl-carrier protein] + Methanol (R09725, EC 3.1.1.85). Catalysed by pimeloyl-[acyl-carrier protein] methyl ester esterase: bioH (ACI7YQ_18940).

Reaction sequence 16 (genes listed for only part of it):
(1) Sulfur-carrier protein => Adenylyl-[sulfur-carrier protein]. Sulfur-carrier protein + ATP <=> Adenylyl-[sulfur-carrier protein] + Diphosphate (R07459, EC 2.7.7.73). Catalysed by sulfur carrier protein ThiS adenylyltransferase: ACI7YQ_00710.
(2) Adenylyl-[sulfur-carrier protein] => Thiocarboxy-[sulfur-carrier protein]. Reaction R07461.
(3) New starting compound: L-Tyrosine => Iminoglycine. L-Tyrosine + S-Adenosyl-L-methionine + Reduced acceptor <=> Iminoglycine + 4-Cresol + 5'-Deoxyadenosine + L-Methionine + Acceptor (R10246, EC 4.1.99.19). Catalysed by 2-iminoacetate synthase: thiH (ACI7YQ_00695).
(4) 1-Deoxy-D-xylulose 5-phosphate + Iminoglycine + Thiocarboxy-[sulfur-carrier protein] => 2-[(2R,5Z)-2-Carboxy-4-methylthiazol-5(2H)-ylidene]ethyl phosphate. 1-Deoxy-D-xylulose 5-phosphate + Iminoglycine + Thiocarboxy-[sulfur-carrier protein] <=> 2-[(2R,5Z)-2-Carboxy-4-methylthiazol-5(2H)-ylidene]ethyl phosphate + Sulfur-carrier protein + 2 H2O (R10247, EC 2.8.1.10). Catalysed by thiazole synthase: ACI7YQ_00700.
(5) 2-[(2R,5Z)-2-Carboxy-4-methylthiazol-5(2H)-ylidene]ethyl phosphate => 2-(2-Carboxy-4-methylthiazol-5-yl)ethyl phosphate. Reaction R09977.
(6) New starting compound: Aminoimidazole ribotide => 4-Amino-2-methyl-5-(phosphooxymethyl)pyrimidine. Aminoimidazole ribotide + S-Adenosyl-L-methionine <=> 4-Amino-2-methyl-5-(phosphooxymethyl)pyrimidine + 5'-Deoxyadenosine + L-Methionine + Formate + CO (R03472, EC 4.1.99.17). Catalysed by phosphomethylpyrimidine synthase: thiC (ACI7YQ_00720).
(7) 4-Amino-2-methyl-5-(phosphooxymethyl)pyrimidine => 4-Amino-5-hydroxymethyl-2-methylpyrimidine diphosphate. ATP + 4-Amino-2-methyl-5-(phosphooxymethyl)pyrimidine <=> ADP + 4-Amino-5-hydroxymethyl-2-methylpyrimidine diphosphate (R04509, EC 2.7.4.7). Catalysed by hydroxymethylpyrimidine kinase / phosphomethylpyrimidine kinase / thiamine-phosphate diphosphorylase: thiE (ACI7YQ_00715).
(8) 4-Amino-5-hydroxymethyl-2-methylpyrimidine diphosphate + 2-(2-Carboxy-4-methylthiazol-5-yl)ethyl phosphate => Thiamin monophosphate. 4-Amino-5-hydroxymethyl-2-methylpyrimidine diphosphate + 2-(2-Carboxy-4-methylthiazol-5-yl)ethyl phosphate <=> Thiamin monophosphate + Diphosphate + CO2 (R10712, EC 2.5.1.3). Catalysed by hydroxymethylpyrimidine kinase / phosphomethylpyrimidine kinase / thiamine-phosphate diphosphorylase: thiE.
(9) Thiamin monophosphate => Thiamin diphosphate. ATP + Thiamin monophosphate <=> ADP + Thiamin diphosphate (R00617, EC 2.7.4.16). Catalysed by thiamine-monophosphate kinase: thiL (ACI7YQ_12650).

Reaction sequence 17:
(1) L-Glutamine => Carbamoyl phosphate. 2 ATP + L-Glutamine + HCO3- + H2O <=> 2 ADP + Orthophosphate + L-Glutamate + Carbamoyl phosphate (R00575, EC 6.3.5.5). Catalysed by carbamoyl-phosphate synthase large subunit: ACI7YQ_04935, carB (ACI7YQ_06815); carbamoyl-phosphate synthase small subunit: carA (ACI7YQ_06810).
(2) Carbamoyl phosphate => N-Carbamoyl-L-aspartate. Carbamoyl phosphate + L-Aspartate <=> Orthophosphate + N-Carbamoyl-L-aspartate (R01397, EC 2.1.3.2). Catalysed by aspartate carbamoyltransferase catalytic subunit: ACI7YQ_01825.
(3) N-Carbamoyl-L-aspartate => (S)-Dihydroorotate. (S)-Dihydroorotate + H2O <=> N-Carbamoyl-L-aspartate (R01993, EC 3.5.2.3). Catalysed by dihydroorotase: pyrC (ACI7YQ_17620).
(4) (S)-Dihydroorotate => Orotate. (S)-Dihydroorotate + Quinone <=> Orotate + Hydroquinone (R01868, EC 1.3.5.2). Catalysed by dihydroorotate dehydrogenase: pyrD (ACI7YQ_09705).
(5) Orotate + 5-Phospho-alpha-D-ribose 1-diphosphate => Orotidine 5'-phosphate. Orotidine 5'-phosphate + Diphosphate <=> Orotate + 5-Phospho-alpha-D-ribose 1-diphosphate (R01870, EC 2.4.2.10). Catalysed by orotate phosphoribosyltransferase: pyrE (ACI7YQ_19205).
(6) Orotidine 5'-phosphate => UMP. Orotidine 5'-phosphate <=> UMP + CO2 (R00965, EC 4.1.1.23). Catalysed by orotidine-5'-phosphate decarboxylase: pyrF (ACI7YQ_10155).

Reaction sequence 18 (genes listed for only part of it):
(1) L-Tryptophan => L-Formylkynurenine. L-Tryptophan + Oxygen <=> L-Formylkynurenine (R00678, EC 1.13.11.11). Catalysed by tryptophan 2,3-dioxygenase: ACI7YQ_05330.
(2) L-Formylkynurenine => L-Kynurenine. Reaction R01959.
(3) L-Kynurenine => 3-Hydroxy-L-kynurenine. Reaction R01960.
(4) 3-Hydroxy-L-kynurenine => 3-Hydroxyanthranilate. 3-Hydroxy-L-kynurenine + H2O <=> 3-Hydroxyanthranilate + L-Alanine (R02668, EC 3.7.1.3). Catalysed by kynureninase: kynU (ACI7YQ_07815).
(5) 3-Hydroxyanthranilate => 2-Amino-3-carboxymuconate semialdehyde. Reaction R02665.
(6) 2-Amino-3-carboxymuconate semialdehyde => Quinolinate. Quinolinate + H2O <=> 2-Amino-3-carboxymuconate semialdehyde (R04293). Non-enzymatic.
(7) Quinolinate => Nicotinate D-ribonucleotide. Reaction R03348 (nadC), as in step 3 of reaction sequence 8.
(8) Nicotinate D-ribonucleotide => Deamino-NAD+. Reaction R03005 (nadD), as in step 4 of reaction sequence 8.
(9) Deamino-NAD+ => NAD+. Reaction R00189 (nadE), as in step 5 of reaction sequence 8.

Reaction sequence 19 (genes listed for only part of it):
(1) L-Valine <=> 3-Methyl-2-oxobutanoic acid. L-Valine + 2-Oxoglutarate <=> 3-Methyl-2-oxobutanoic acid + L-Glutamate (R01214, EC 2.6.1.42). Catalysed by branched-chain amino acid aminotransferase: ACI7YQ_01615.
(2) 3-Methyl-2-oxobutanoic acid => 2-Dehydropantoate. 5,10-Methylenetetrahydrofolate + 3-Methyl-2-oxobutanoic acid + H2O <=> Tetrahydrofolate + 2-Dehydropantoate (R01226, EC 2.1.2.11). Catalysed by 3-methyl-2-oxobutanoate hydroxymethyltransferase: panB (ACI7YQ_17410).
(3) 2-Dehydropantoate => (R)-Pantoate. (R)-Pantoate + NADP+ <=> 2-Dehydropantoate + NADPH + H+ (R02472, EC 1.1.1.169). Catalysed by 2-dehydropantoate 2-reductase: ACI7YQ_05585, ACI7YQ_06235.
(4) New starting compound: L-Aspartate => beta-Alanine. Reaction R00489.
(5) (R)-Pantoate + beta-Alanine => Pantothenate. ATP + (R)-Pantoate + beta-Alanine <=> AMP + Diphosphate + Pantothenate (R02473, EC 6.3.2.1). Catalysed by pantoate--beta-alanine ligase: panC (ACI7YQ_17415).

Reaction sequence 20 (genes listed for only part of it):
(1) Tetrahydrofolate => 5,10-Methylenetetrahydrofolate. 5,10-Methylenetetrahydrofolate + Glycine + H2O <=> Tetrahydrofolate + L-Serine (R00945, EC 2.1.2.1). Catalysed by glycine hydroxymethyltransferase: glyA (ACI7YQ_12685).
(2) 5,10-Methylenetetrahydrofolate <=> 5,10-Methenyltetrahydrofolate. 5,10-Methylenetetrahydrofolate + NADP+ <=> 5,10-Methenyltetrahydrofolate + NADPH (R01220, EC 1.5.1.5). Catalysed by methylenetetrahydrofolate dehydrogenase (NADP+) / methenyltetrahydrofolate cyclohydrolase: folD (ACI7YQ_13015).
(3) 5,10-Methenyltetrahydrofolate <=> 10-Formyltetrahydrofolate. 5,10-Methenyltetrahydrofolate + H2O <=> 10-Formyltetrahydrofolate + H+ (R01655, EC 3.5.4.9). Catalysed by methylenetetrahydrofolate dehydrogenase (NADP+) / methenyltetrahydrofolate cyclohydrolase: folD.
(4) 10-Formyltetrahydrofolate => Tetrahydrofolate. Reaction R00943.

Further reactions:
* Demethylmenaquinol => Menaquinol. Demethylmenaquinol + S-Adenosyl-L-methionine <=> Menaquinol + S-Adenosyl-L-homocysteine (R09736, EC 2.1.1.163). Catalysed by demethylmenaquinone methyltransferase / 2-methoxy-6-polyprenyl-1,4-benzoquinol methylase: ubiE.
* Cob(II)yrinate a,c diamide => Adenosyl cobyrinate a,c diamide. 2 ATP + 2 Cob(II)yrinate a,c diamide + [Reduced NADPH---hemoprotein reductase] <=> 2 Triphosphate + 2 Adenosyl cobyrinate a,c diamide + [Oxidized NADPH---hemoprotein reductase] (R12184, EC 2.5.1.17). Catalysed by cob(I)alamin adenosyltransferase: ACI7YQ_07665.
* Adenosyl cobyrinate hexaamide => Adenosyl cobinamide. ATP + Adenosyl cobyrinate hexaamide + (R)-1-Aminopropan-2-ol <=> ADP + Orthophosphate + Adenosyl cobinamide (R07302, EC 6.3.1.10). Catalysed by adenosylcobinamide-phosphate synthase: ACI7YQ_15125.
* Adenosyl cobyrinate hexaamide => Adenosyl cobinamide phosphate. Adenosyl cobyrinate hexaamide + D-1-Aminopropan-2-ol O-phosphate + ATP <=> Adenosyl cobinamide phosphate + ADP + Orthophosphate (R06529, EC 6.3.1.10). Catalysed by adenosylcobinamide-phosphate synthase: ACI7YQ_15125.
* Coproporphyrin III => Fe-coproporphyrin III. Fe-coproporphyrin III + 2 H+ <=> Coproporphyrin III + Fe2+ (R11329, EC 4.99.1.9). Catalysed by protoporphyrin/coproporphyrin ferrochelatase: hemH.
* D-Glucose 1-phosphate => UDP-glucose. UTP + D-Glucose 1-phosphate <=> Diphosphate + UDP-glucose (R00289, EC 2.7.7.9). Catalysed by UTP--glucose-1-phosphate uridylyltransferase: galU (ACI7YQ_04420).
* UDP-glucose => UDP-glucuronate. UDP-glucose + H2O + 2 NAD+ <=> UDP-glucuronate + 2 NADH + 2 H+ (R00286, EC 1.1.1.22). Catalysed by UDPglucose 6-dehydrogenase: ACI7YQ_16680.
* Thiamin monophosphate => Thiamine. Thiamin monophosphate + H2O <=> Thiamine + Orthophosphate (R02135, EC 3.1.3.1). Catalysed by alkaline phosphatase: ACI7YQ_11820, ACI7YQ_11825, ACI7YQ_13320.
* 3-Aminopropanal => beta-Alanine. 3-Aminopropanal + NAD+ + H2O <=> beta-Alanine + NADH + H+ (R00904, EC 1.2.1.3). Catalysed by aldehyde dehydrogenase (NAD+): ACI7YQ_02305.
* 8-Amino-7-(carboxyamino)nonanoate => Dethiobiotin. 8-Amino-7-(carboxyamino)nonanoate + ATP <=> Dethiobiotin + ADP + Orthophosphate (R12934, EC 6.3.3.3). Catalysed by dethiobiotin synthetase: bioD.
* Chorismate => 4-Amino-4-deoxychorismate. Chorismate + L-Glutamine <=> 4-Amino-4-deoxychorismate + L-Glutamate (R01716, EC 2.6.1.85). Catalysed by para-aminobenzoate synthetase component II: ACI7YQ_01895; para-aminobenzoate synthetase component I: pabB (ACI7YQ_09575).
* 4-Amino-4-deoxychorismate => 4-Aminobenzoate. 4-Amino-4-deoxychorismate <=> 4-Aminobenzoate + Pyruvate (R05553, EC 4.1.3.38). Catalysed by 4-amino-4-deoxychorismate lyase: pabC (ACI7YQ_08105).
* Phylloquinone => Phylloquinol. Phylloquinone + NADH + H+ <=> Phylloquinol + NAD+ (R03816, EC 1.6.5.2). Catalysed by NAD(P)H dehydrogenase (quinone): wrbA (ACI7YQ_10300).
* Heme => Heme O. Heme + H2O + trans,trans-Farnesyl diphosphate <=> Heme O + Diphosphate (R07411, EC 2.5.1.141). Catalysed by heme o synthase: cyoE (ACI7YQ_18535), cyoE (ACI7YQ_18990).
* Heme O => Heme A. Heme O + H2O + 2 Acceptor <=> Heme A + 2 Reduced acceptor (R07412, EC 1.17.99.9). Catalysed by heme a synthase: ACI7YQ_18995.
* GTP => 7,8-Dihydroneopterin 3'-triphosphate. GTP + H2O <=> 7,8-Dihydroneopterin 3'-triphosphate + Formate (R00424, EC 3.5.4.16). Catalysed by GTP cyclohydrolase IA: folE; GTP cyclohydrolase IB: folE2.
* 4-Methyl-5-(2-phosphooxyethyl)thiazole + 4-Amino-5-hydroxymethyl-2-methylpyrimidine diphosphate => Thiamin monophosphate. 4-Amino-5-hydroxymethyl-2-methylpyrimidine diphosphate + 4-Methyl-5-(2-phosphooxyethyl)thiazole <=> Diphosphate + Thiamin monophosphate (R03223, EC 2.5.1.3). Catalysed by hydroxymethylpyrimidine kinase / phosphomethylpyrimidine kinase / thiamine-phosphate diphosphorylase: thiE.
* Menaquinone => Menaquinol. Menaquinone + H+ + NADH <=> Menaquinol + NAD+ (R02964, EC 1.6.5.2). Catalysed by NAD(P)H dehydrogenase (quinone): wrbA.
* NAD+ => NADP+. ATP + NAD+ <=> ADP + NADP+ (R00104, EC 2.7.1.23). Catalysed by NAD+ kinase: nadK (ACI7YQ_06715).
* Dihydrofolate <=> Folate. Dihydrofolate + NAD+ <=> Folate + NADH + H+ (R02235, EC 1.5.1.3). Catalysed by dihydrofolate reductase: folA.
* Folate => Tetrahydrofolate. Tetrahydrofolate + 2 NAD+ <=> Folate + 2 NADH + 2 H+ (R00937, EC 1.5.1.3). Catalysed by dihydrofolate reductase: folA.
* Tetrahydrofolate <=> THF-L-glutamate. ATP + Tetrahydrofolate + L-Glutamate <=> ADP + Orthophosphate + THF-L-glutamate (R00942, EC 6.3.2.17). Catalysed by dihydrofolate synthase / folylpolyglutamate synthase: folC.
* Folate => Tetrahydrofolate. Tetrahydrofolate + 2 NADP+ <=> Folate + 2 NADPH + 2 H+ (R00940, EC 1.5.1.3). Catalysed by dihydrofolate reductase: folA.
* Dihydrofolate <=> Folate. Dihydrofolate + NADP+ <=> Folate + NADPH + H+ (R02236, EC 1.5.1.3). Catalysed by dihydrofolate reductase: folA.
* UDP-glucuronate <=> UDP-D-galacturonate (R01385, EC 5.1.3.6). Catalysed by UDP-glucuronate 4-epimerase: ACI7YQ_13350.
* 4-Amino-5-hydroxymethyl-2-methylpyrimidine => 4-Amino-2-methyl-5-(phosphooxymethyl)pyrimidine. ATP + 4-Amino-5-hydroxymethyl-2-methylpyrimidine <=> ADP + 4-Amino-2-methyl-5-(phosphooxymethyl)pyrimidine (R03471, EC 2.7.1.49). Catalysed by hydroxymethylpyrimidine kinase / phosphomethylpyrimidine kinase / thiamine-phosphate diphosphorylase: thiE.
* Enzyme N6-(dihydrolipoyl)lysine <=> Enzyme N6-(lipoyl)lysine. Enzyme N6-(dihydrolipoyl)lysine + NAD+ <=> Enzyme N6-(lipoyl)lysine + NADH + H+ (R07618, EC 1.8.1.4). Catalysed by dihydrolipoyl dehydrogenase: lpdA (ACI7YQ_14390).
* L-Methionine => S-Adenosyl-L-methionine. Orthophosphate + Diphosphate + S-Adenosyl-L-methionine <=> ATP + L-Methionine + H2O (R00177, EC 2.5.1.6). Catalysed by S-adenosylmethionine synthetase: metK (ACI7YQ_03785).
* Cob(I)alamin => Cobamide coenzyme. ATP + Cob(I)alamin <=> Triphosphate + Cobamide coenzyme (R01492, EC 2.5.1.17). Catalysed by cob(I)alamin adenosyltransferase: ACI7YQ_07665.
* Biopterin => Tetrahydrobiopterin. Tetrahydrobiopterin + 2 NADP+ <=> Biopterin + 2 NADPH + 2 H+ (R01812, EC 1.5.1.33). Catalysed by pteridine reductase: ACI7YQ_07465.
* 3-(4-Hydroxyphenyl)pyruvate => Homogentisate. 3-(4-Hydroxyphenyl)pyruvate + Oxygen <=> Homogentisate + CO2 (R02521, EC 1.13.11.27). Catalysed by 4-hydroxyphenylpyruvate dioxygenase: hppD (ACI7YQ_07240).
* L-Cysteine => [Enzyme]-S-sulfanylcysteine. [Enzyme]-cysteine + L-Cysteine <=> [Enzyme]-S-sulfanylcysteine + L-Alanine (R07460, EC 2.8.1.7). Catalysed by cysteine desulfurase: ACI7YQ_13160.
* Biopterin => 7,8-Dihydrobiopterin. 7,8-Dihydrobiopterin + NADP+ <=> Biopterin + NADPH + H+ (R12644, EC 1.5.1.33). Catalysed by pteridine reductase: ACI7YQ_07465.
* 7,8-Dihydrobiopterin => Tetrahydrobiopterin. Tetrahydrobiopterin + NADP+ <=> 7,8-Dihydrobiopterin + NADPH + H+ (R11765, EC 1.5.1.3, 1.5.1.33). Catalysed by dihydrofolate reductase: folA; pteridine reductase: ACI7YQ_07465.
* THF-polyglutamate <=> THF-polyglutamate. ATP + THF-polyglutamate(n) + L-Glutamate <=> ADP + Orthophosphate + THF-polyglutamate(n+1) (R04241, EC 6.3.2.17). Catalysed by dihydrofolate synthase / folylpolyglutamate synthase: folC.

The pathway described above: Biosynthesis of cofactors - Alteromonas marina
KEGG pathway amab01240

Modules complete in this genome:
* Riboflavin biosynthesis, plants and bacteria, GTP => riboflavin/FMN/FAD (M00125)
* Tetrahydrofolate biosynthesis, GTP => THF (M00126)
* Adenine ribonucleotide biosynthesis, IMP => ADP,ATP (M00049)
* Pyrimidine ribonucleotide biosynthesis, UMP => UDP/UTP,CDP/CTP (M00052)
* NAD biosynthesis, aspartate => quinolinate => NAD (M00115)
* Ubiquinone biosynthesis, prokaryotes, chorismate (+ polyprenyl-PP) => ubiquinol (M00117)
* Glutathione biosynthesis, glutamate => glutathione (M00118)
* Coenzyme A biosynthesis, pantothenate => CoA (M00120)
* Heme biosynthesis, plants and bacteria, glutamate => heme (M00121)
* Biotin biosynthesis, pimeloyl-ACP/CoA => biotin (M00123)
* Pyridoxal phosphate biosynthesis, erythrose-4P => pyridoxal-P (M00124)
* Siroheme biosynthesis, glutamyl-tRNA => siroheme (M00846)
* Lipoic acid biosynthesis, plants and bacteria, octanoyl-ACP => dihydrolipoyl-E2/H (M00881)
* Molybdenum cofactor biosynthesis, GTP => molybdenum cofactor (M00880)
